# Glycine, serine and threonine metabolism - Bacillus thuringiensis serovar thuringiensis IS5056
KEGG pathway btht00260
Organism: Bacillus thuringiensis serovar thuringiensis IS5056 (Prokaryotes > Bacteria > Bacilli > Bacillus)
The steps and any description are KEGG's general ones. This genome's genes are matched to them by orthology.
Only part of this genome's gene assignments is listed here.
Class: Metabolism > Amino acid metabolism

## Glycine cleavage system (module M00621, complete in this genome)
Step 1: Glycine + Lipoylprotein <=> [Protein]-S8-aminomethyldihydrolipoyllysine + CO2 (R03425, EC 1.4.4.2). Catalysed by glycine cleavage system P protein (glycine dehydrogenase) subunit 1: H175_ch4309; glycine cleavage system P protein (glycine dehydrogenase) subunit 2: H175_ch4308.
Step 2: [Protein]-S8-aminomethyldihydrolipoyllysine + Tetrahydrofolate <=> Dihydrolipoylprotein + 5,10-Methylenetetrahydrofolate + Ammonia (R04125, EC 2.1.2.10). Catalysed by glycine cleavage system T protein (aminomethyltransferase): H175_ch4310.
Step 3: Dihydrolipoylprotein => Lipoylprotein. Dihydrolipoylprotein + NAD+ <=> Lipoylprotein + NADH + H+ (R03815, EC 1.8.1.4). Catalysed by dihydrolipoyl dehydrogenase: H175_ch2814, H175_ch4037, H175_ch4245.
Step 4: From the substrate of step 2: Glycine + Tetrahydrofolate => Ammonia + 5,10-Methylenetetrahydrofolate. Glycine + Tetrahydrofolate + NAD+ <=> 5,10-Methylenetetrahydrofolate + Ammonia + CO2 + NADH + H+ (R01221, EC 1.4.1.27). Catalysed by glycine cleavage system P protein (glycine dehydrogenase) subunit 1: H175_ch4309; glycine cleavage system P protein (glycine dehydrogenase) subunit 2: H175_ch4308; dihydrolipoyl dehydrogenase: H175_ch2814, H175_ch4037, H175_ch4245; glycine cleavage system T protein (aminomethyltransferase): H175_ch4310; glycine cleavage system H protein: H175_ch5131.

## Threonine biosynthesis, aspartate => homoserine => threonine (module M00018, partly present)
Step 1: L-Aspartate => 4-Phospho-L-aspartate. ATP + L-Aspartate <=> ADP + 4-Phospho-L-aspartate (R00480, EC 2.7.2.4). Catalysed by aspartate kinase: H175_ch1708, H175_ch3801.
Step 2: 4-Phospho-L-aspartate => L-Aspartate 4-semialdehyde. L-Aspartate 4-semialdehyde + Orthophosphate + NADP+ <=> 4-Phospho-L-aspartate + NADPH + H+ (R02291, EC 1.2.1.11). Catalysed by aspartate-semialdehyde dehydrogenase: H175_ch2359, H175_ch3802.
Step 3: L-Aspartate 4-semialdehyde <=> L-Homoserine. L-Homoserine + NAD+ <=> L-Aspartate 4-semialdehyde + NADH + H+ (R01773, EC 1.1.1.3). Catalysed by homoserine dehydrogenase: H175_ch1947, H175_ch2581, H175_ch5535. Alternatively: L-Homoserine + NADP+ <=> L-Aspartate 4-semialdehyde + NADPH + H+ (R01775, EC 1.1.1.3). Catalysed by homoserine dehydrogenase: H175_ch1947, H175_ch2581, H175_ch5535.
Step 4: L-Homoserine => O-Phospho-L-homoserine. Reaction R01771.
Step 5: O-Phospho-L-homoserine => L-Threonine. O-Phospho-L-homoserine + H2O <=> L-Threonine + Orthophosphate (R01466, EC 4.2.3.1). Catalysed by threonine synthase: H175_ch1948.

## Serine biosynthesis, glycerate-3P => serine (module M00020, partly present)
Step 1: 3-Phospho-D-glycerate <=> 3-Phosphonooxypyruvate. 3-Phospho-D-glycerate + NAD+ <=> 3-Phosphonooxypyruvate + NADH + H+ (R01513, EC 1.1.1.95). Catalysed by D-3-phosphoglycerate dehydrogenase / 2-oxoglutarate reductase: H175_ch3250.
Step 2: 3-Phosphonooxypyruvate <=> O-Phospho-L-serine. O-Phospho-L-serine + 2-Oxoglutarate <=> 3-Phosphonooxypyruvate + L-Glutamate (R04173, EC 2.6.1.52). Catalysed by phosphoserine aminotransferase: H175_ch3251.
Step 3: O-Phospho-L-serine => L-Serine. Reaction R00582.

## Further reactions
  Glycine <=> L-Serine. 5,10-Methylenetetrahydrofolate + Glycine + H2O <=> Tetrahydrofolate + L-Serine (R00945, EC 2.1.2.1). Catalysed by glycine hydroxymethyltransferase: H175_ch5445.
  L-Serine => Pyruvate. L-Serine <=> Pyruvate + Ammonia (R00220, EC 4.3.1.17). Catalysed by L-serine dehydratase: H175_328p161, H175_ch4220.
  Aminoacetone => Methylglyoxal. Aminoacetone + H2O + Oxygen <=> Methylglyoxal + Ammonia + Hydrogen peroxide (R02529, EC 1.4.3.4). Catalysed by monoamine oxidase: H175_ch1902, H175_ch1997.
  L-Serine <=> D-Serine (R00589, EC 5.1.1.10). Catalysed by amino-acid racemase: H175_ch2174, H175_ch4854.
  D-Serine <=> Pyruvate. D-Serine <=> Pyruvate + Ammonia (R00221, EC 4.3.1.18). Catalysed by D-serine dehydratase: H175_ch1683.
  D-Glycerate <=> Hydroxypyruvate. D-Glycerate + NAD+ <=> Hydroxypyruvate + NADH + H+ (R01388, EC 1.1.1.81). Catalysed by glyoxylate/hydroxypyruvate/2-ketogluconate reductase: H175_ch4989.
  D-Glycerate <=> Hydroxypyruvate. D-Glycerate + NADP+ <=> Hydroxypyruvate + NADPH + H+ (R01392, EC 1.1.1.79, 1.1.1.81). Catalysed by glyoxylate/hydroxypyruvate/2-ketogluconate reductase: H175_ch4989.
  D-Glycerate => 2-Phospho-D-glycerate. D-Glycerate + ATP <=> 2-Phospho-D-glycerate + ADP (R08572, EC 2.7.1.165). Catalysed by glycerate 2-kinase: H175_ch0149.
  2-Phospho-D-glycerate <=> 3-Phospho-D-glycerate (R01518, EC 5.4.2.11, 5.4.2.12). Catalysed by 2,3-bisphosphoglycerate-dependent phosphoglycerate mutase: H175_328p007, H175_ch1645, H175_ch2047, H175_ch2433, H175_ch3746, H175_ch5112; 2,3-bisphosphoglycerate-independent phosphoglycerate mutase: H175_ch5246.

## Modules complete in this genome
  Glycine cleavage system (M00621)
